SRR9220547.asm1 (Gibbons-Lab/2021_microbiome_course_data): Xylan Metabolism
Organism: an organism or community that the file does not name
4 reactions and 1 gene.
The model file names no subsystems; reactions are grouped by the subsystem or pathway that their identifiers have in BiGG, VMH, KEGG or MetaCyc, so a group may be only a fragment of its pathway.

1. Alpha-glucuronidase, de-branching xylan (GLCURS1)
   H2O + Xylan (4 backbone units, 1 glcur side chain) <-> D-Glucuronate + Xylotetraose  (cytosol)

2. Exo-xylosidase (XYLOS1)
   3 H2O + Xylotetraose <-> 4 D-Xylose  (cytosol)
   Genes: k141_182_7

3. Exo-xylosidase (XYLOS2)
   2 H2O + Xylotriose <-> 3 D-Xylose  (cytosol)
   Genes: k141_182_7

4. Exo-xylosidase (XYLOS3)
   H2O + Xylobiose <-> 2 D-Xylose  (cytosol)
   Genes: k141_182_7